Carbapenem biosynthesis - Arthrobacter sp. 'calajunan' LS16
KEGG pathway arl00332
Organism: Arthrobacter sp. 'calajunan' LS16 (Prokaryotes > Bacteria > Actinomycetota > Arthrobacter)
Derived from the reference map by orthology, which does not show that the pathway is active here.
Only part of this genome's gene assignments is listed here.
Class: Metabolism > Biosynthesis of other secondary metabolites

Reactions:
- L-Glutamate => L-Glutamyl 5-phosphate. ATP + L-Glutamate <=> ADP + L-Glutamyl 5-phosphate (R00239, EC 2.7.2.11). Catalysed by glutamate 5-kinase: AFL94_09545.
- L-Glutamyl 5-phosphate => L-Glutamate 5-semialdehyde. L-Glutamate 5-semialdehyde + Orthophosphate + NADP+ <=> L-Glutamyl 5-phosphate + NADPH + H+ (R03313, EC 1.2.1.41). Catalysed by glutamate-5-semialdehyde dehydrogenase: AFL94_09540.
